One subsystem of SRR9205987.asm1 (Gibbons-Lab/2021_microbiome_course_data), a genome-scale metabolic model of an organism or community that the file does not name: 24 reactions and 7 genes.
The model file names no subsystems; reactions are grouped by the subsystem or pathway that their identifiers have in BiGG, VMH, KEGG or MetaCyc, so a group may be only a fragment of its pathway.

1. 1,4-alpha-D-glucan transport via diffusion (extracellular to periplasm) irreversible, EC 2.4.1.161
   1,4-alpha-D-glucan [extracellular space] → 1,4-alpha-D-glucan [periplasm]

2. Ampicilin transport  extracellular
   Ampicillin [extracellular space] ⇌ Ampicillin [periplasm]

3. L Carnosine transport via diffusion  extracellular to periplasm
   L-Carnosine [extracellular space] ⇌ L-Carnosine [periplasm]

4. Chloramphenicol transport via TolC system
   Chloramphenicol [periplasm] + H+ [periplasm] → Chloramphenicol [extracellular space] + H+ [cytosol]
   Genes: k141_34_28 or (k141_16_71 and k141_44_47) or (k141_16_71 and k141_44_45 and k141_63_133)

5. Deoxyadenosine transport via diffusion (extracellular to periplasm)
   Deoxyadenosine [extracellular space] ⇌ Deoxyadenosine [periplasm]

6. Deoxycytidine transport via diffusion (extracellular to periplasm)
   Deoxycytidine [extracellular space] ⇌ Deoxycytidine [periplasm]

7. Doxorubicin transport via TolC system
   Doxorubicin [periplasm] + H+ [periplasm] → Doxorubicin [extracellular space] + H+ [cytosol]
   Genes: k141_16_71 and k141_44_47

8. Deoxyuridine transport via diffusion (extracellular to periplasm)
   Deoxyuridine [extracellular space] ⇌ Deoxyuridine [periplasm]

9. Ferric-dicitrate transport via ton system (extracellular)
   Fe(III)dicitrate [extracellular space] + H+ [periplasm] → Fe(III)dicitrate [periplasm] + H+ [cytosol]
   Genes: k141_35_131

10. Fe-enterobactin transport via ton system (extracellular)
   Fe-enterobactin [extracellular space] + H+ [periplasm] → Fe-enterobactin [periplasm] + H+ [cytosol]
   Genes: k141_35_131

11. Fusidic acid transport via TolC system
   Fusidic acid [periplasm] + H+ [periplasm] → Fusidic acid [extracellular space] + H+ [cytosol]
   Genes: k141_16_71 and k141_44_47

12. Inosine transport via diffusion (extracellular to periplasm)
   Inosine [extracellular space] ⇌ Inosine [periplasm]

13. M xylene  outer membrane porin transport
   M-Xylene [extracellular space] ⇌ M-Xylene [periplasm]

14. Pentasulfonate transport via diffusion  extracellular to periplasm
   Pentanesulfonate [extracellular space] ⇌ Pentanesulfonate [periplasm]

15. Heme ton dependend transport system  extracellular to periplasm
   H+ [periplasm] + Protoheme [extracellular space] → H+ [cytosol] + Protoheme [periplasm]
   Genes: k141_78_68

16. P xylene  outer membrane porin transport
   P-methyltoluene [extracellular space] ⇌ P-methyltoluene [periplasm]

17. R 3 Hydroxy acid transport diffusion C120  extracellular to periplasm
   3 Hydroxydodecanoic acid [periplasm] ⇌ 3 Hydroxydodecanoic acid [extracellular space]

18. R 3 Hydroxy acid transport diffusion C50  extracellular to periplasm
   3 Hydroxypentanoic acid [periplasm] ⇌ 3 Hydroxypentanoic acid [extracellular space]

19. Salmochelin S4 Fe III transport via ton system extracellular
   H+ [periplasm] + Salmochelin-S4-Fe-III [extracellular space] → H+ [cytosol] + Salmochelin-S4-Fe-III [periplasm]
   Genes: k141_78_68

20. Trinitrotoluene transport via diffusion  extracellular to periplasm  irreversible
   2 4 6 Trinitrotoluene [extracellular space] → 2 4 6 Trinitrotoluene [periplasm]

21. Toluene  outer membrane porin transport
   Toluene [extracellular space] ⇌ Toluene [periplasm]

22. Tetracycline transport via TolC system
   H+ [periplasm] + Tetracycline [periplasm] → H+ [cytosol] + Tetracycline [extracellular space]
   Genes: k141_34_28 or (k141_16_71 and k141_44_47) or (k141_16_71 and k141_44_45 and k141_63_133)

23. Novobiocin transport via diffusion (extracellular to periplasm)
   Novobiocin [extracellular space] ⇌ Novobiocin [periplasm]
   Genes: none (spontaneous)

24. Novobiocin transport via TolC system
   H+ [periplasm] + Novobiocin [periplasm] → H+ [cytosol] + Novobiocin [extracellular space]
   Genes: k141_16_71 and k141_44_47

Genes: k141_34_28, k141_16_71, k141_44_47, k141_44_45, k141_63_133, k141_35_131, k141_78_68

Subsystem: Transport, Outer Membrane